Biotin metabolism - Streptococcus pneumoniae ST556 (serotype 19F)
KEGG pathway snd00780
Organism: Streptococcus pneumoniae ST556 (serotype 19F) (Prokaryotes > Bacteria > Bacilli > Streptococcus)
Projected from a reference pathway through KEGG orthologs, so not all of it need apply to this organism.
Class: Metabolism > Metabolism of cofactors and vitamins

Pimeloyl-ACP biosynthesis, BioC-BioH pathway, malonyl-ACP => pimeloyl-ACP (module M00572, partly present)
(1) Malonyl-[acyl-carrier protein] => Malonyl-[acp] methyl ester. Reaction R09543. No gene is listed for this step.
(2) Malonyl-[acp] methyl ester => 3-Ketoglutaryl-[acp] methyl ester. Malonyl-[acp] methyl ester + Malonyl-[acyl-carrier protein] <=> 3-Ketoglutaryl-[acp] methyl ester + CO2 + Acyl-carrier protein (R10115, EC 2.3.1.179). Catalysed by 3-oxoacyl-[acyl-carrier-protein] synthase II: MYY_0492.
(3) 3-Ketoglutaryl-[acp] methyl ester => 3-Hydroxyglutaryl-[acp] methyl ester. 3-Ketoglutaryl-[acp] methyl ester + NADPH + H+ <=> 3-Hydroxyglutaryl-[acp] methyl ester + NADP+ (R10116, EC 1.1.1.100). Catalysed by 3-oxoacyl-[acyl-carrier protein] reductase: MYY_0491, fabG (MYY_1398).
(4) 3-Hydroxyglutaryl-[acp] methyl ester => Enoylglutaryl-[acp] methyl ester. 3-Hydroxyglutaryl-[acp] methyl ester <=> Enoylglutaryl-[acp] methyl ester + H2O (R10117, EC 4.2.1.59). Catalysed by 3-hydroxyacyl-[acyl-carrier-protein] dehydratase: MYY_0494.
(5) Enoylglutaryl-[acp] methyl ester => Glutaryl-[acp] methyl ester. Reaction R10118. No gene is listed for this step.
(6) Glutaryl-[acp] methyl ester => 3-Ketopimeloyl-[acp] methyl ester. Glutaryl-[acp] methyl ester + Malonyl-[acyl-carrier protein] <=> 3-Ketopimeloyl-[acp] methyl ester + CO2 + Acyl-carrier protein (R10119, EC 2.3.1.179). Catalysed by 3-oxoacyl-[acyl-carrier-protein] synthase II: MYY_0492.
(7) 3-Ketopimeloyl-[acp] methyl ester => 3-Hydroxypimeloyl-[acp] methyl ester. 3-Ketopimeloyl-[acp] methyl ester + NADPH + H+ <=> 3-Hydroxypimeloyl-[acp] methyl ester + NADP+ (R10120, EC 1.1.1.100). Catalysed by 3-oxoacyl-[acyl-carrier protein] reductase: MYY_0491, fabG.
(8) 3-Hydroxypimeloyl-[acp] methyl ester => Enoylpimeloyl-[acp] methyl ester. 3-Hydroxypimeloyl-[acp] methyl ester <=> Enoylpimeloyl-[acp] methyl ester + H2O (R10121, EC 4.2.1.59). Catalysed by 3-hydroxyacyl-[acyl-carrier-protein] dehydratase: MYY_0494.
(9) Enoylpimeloyl-[acp] methyl ester => Pimeloyl-[acyl-carrier protein] methyl ester. Reaction R10122. No gene is listed for this step.
(10) Pimeloyl-[acyl-carrier protein] methyl ester => Pimeloyl-[acyl-carrier protein]. Reaction R09725. No gene is listed for this step.

Further reactions
- Biotin => Biotinyl-5'-AMP. ATP + Biotin <=> Diphosphate + Biotinyl-5'-AMP (R01074, EC 6.3.4.15). Catalysed by BirA family transcriptional regulator, biotin operon repressor / biotin---[acetyl-CoA-carboxylase] ligase: MYY_1798.
- Biotinyl-5'-AMP => Holo-[carboxylase]. Biotinyl-5'-AMP + Apo-[carboxylase] <=> AMP + Holo-[carboxylase] (R05145, EC 6.3.4.15). Catalysed by BirA family transcriptional regulator, biotin operon repressor / biotin---[acetyl-CoA-carboxylase] ligase: MYY_1798.
